A KEGG organism pathway
Organism: Bradyrhizobium sp. 62B (Prokaryotes > Bacteria > Alphaproteobacteria > Bradyrhizobium)
Derived from the reference map by orthology, which does not show that the pathway is active here.
Only part of this genome's gene assignments is listed here.

[Reactions]
- 2-Oxo-2,3-dihydrofuran-5-acetate => 3-Oxoadipate. 2-Oxo-2,3-dihydrofuran-5-acetate + H2O <=> 3-Oxoadipate (R02991, EC 3.1.1.24). Catalysed by 3-oxoadipate enol-lactonase: pcaD (ML401_21535).
- Catechol => 2-Hydroxymuconate semialdehyde. Catechol + Oxygen <=> 2-Hydroxymuconate semialdehyde (R00816, EC 1.13.11.2). Catalysed by catechol 2,3-dioxygenase: ML401_05610, ML401_32940.
- 2-Maleylacetate => 3-Oxoadipate. 3-Oxoadipate + NAD+ <=> 2-Maleylacetate + NADH + H+ (R02988, EC 1.3.1.32). Catalysed by maleylacetate reductase: ML401_33060.
- 3-Oxoadipyl-CoA => Succinyl-CoA + Acetyl-CoA. Succinyl-CoA + Acetyl-CoA <=> CoA + 3-Oxoadipyl-CoA (R00829, EC 2.3.1.16, 2.3.1.174). Catalysed by acetyl-CoA acyltransferase: ML401_30530; 3-oxoadipyl-CoA thiolase: pcaF (ML401_33445).
- 2-Maleylacetate => 3-Oxoadipate. 3-Oxoadipate + NADP+ <=> 2-Maleylacetate + NADPH + H+ (R02989, EC 1.3.1.32). Catalysed by maleylacetate reductase: ML401_33060.
- 3,4-Dihydroxybenzoate => 3-Carboxy-cis,cis-muconate. 3,4-Dihydroxybenzoate + Oxygen <=> 3-Carboxy-cis,cis-muconate (R01631, EC 1.13.11.3). Catalysed by protocatechuate 3,4-dioxygenase, alpha subunit: pcaG (ML401_06585), pcaG (ML401_33430); protocatechuate 3,4-dioxygenase, beta subunit: pcaH (ML401_06580), pcaH (ML401_33435).
- Parapyruvate => Pyruvate. Parapyruvate <=> 2 Pyruvate (R00008, EC 4.1.3.17). Catalysed by 4-hydroxy-4-methyl-2-oxoglutarate aldolase: ML401_35965.
- 4-Hydroxybenzoate <=> 3,4-Dihydroxybenzoate. 4-Hydroxybenzoate + Oxygen + NADPH + H+ <=> 3,4-Dihydroxybenzoate + NADP+ + H2O (R01298, EC 1.14.13.2). Catalysed by p-hydroxybenzoate 3-monooxygenase: pobA (ML401_06595), pobA (ML401_30625).
- 4-Hydroxybenzoate => 4-Hydroxybenzoyl-CoA. ATP + 4-Hydroxybenzoate + CoA <=> AMP + Diphosphate + 4-Hydroxybenzoyl-CoA (R01300, EC 6.2.1.27). Catalysed by 4-hydroxybenzoate-CoA ligase: ML401_32640.
- Benzoyl-CoA => 2,3-Epoxy-2,3-dihydrobenzoyl-CoA. Benzoyl-CoA + NADPH + H+ + Oxygen <=> 2,3-Epoxy-2,3-dihydrobenzoyl-CoA + NADP+ + H2O (R09555, EC 1.14.13.208). Catalysed by benzoyl-CoA 2,3-epoxidase subunit B: boxB (ML401_32620).
- 2,3-Epoxy-2,3-dihydrobenzoyl-CoA => 3,4-Didehydroadipyl-CoA semialdehyde. 2,3-Epoxy-2,3-dihydrobenzoyl-CoA + 2 H2O <=> 3,4-Didehydroadipyl-CoA semialdehyde + Formate (R09556, EC 4.1.2.44). Catalysed by benzoyl-CoA-dihydrodiol lyase: boxC (ML401_32625).
- Pimeloyl-CoA => 6-Carboxyhex-2-enoyl-CoA. Pimeloyl-CoA + NAD+ <=> 6-Carboxyhex-2-enoyl-CoA + NADH + H+ (R05311, EC 1.3.1.62). Catalysed by pimeloyl-CoA dehydrogenase small subunit: pimD (ML401_30520).
- 3-Hydroxypimeloyl-CoA => 3-Oxopimeloyl-CoA. 3-Hydroxypimeloyl-CoA + NAD+ <=> 3-Oxopimeloyl-CoA + NADH + H+ (R05305, EC 1.1.1.35). Catalysed by 3-hydroxyacyl-CoA dehydrogenase / enoyl-CoA hydratase / 3-hydroxybutyryl-CoA epimerase: ML401_07375.
- 3-Oxopimeloyl-CoA => Glutaryl-CoA. 3-Oxopimeloyl-CoA + CoA <=> Glutaryl-CoA + Acetyl-CoA (R05586, EC 2.3.1.16). Catalysed by acetyl-CoA acyltransferase: ML401_30530.
- Crotonoyl-CoA => (S)-3-Hydroxybutanoyl-CoA. (S)-3-Hydroxybutanoyl-CoA <=> Crotonoyl-CoA + H2O (R03026, EC 4.2.1.17). Catalysed by 3-hydroxyacyl-CoA dehydrogenase / enoyl-CoA hydratase / 3-hydroxybutyryl-CoA epimerase: ML401_07375.
- Acetoacetyl-CoA => Acetyl-CoA. 2 Acetyl-CoA <=> CoA + Acetoacetyl-CoA (R00238, EC 2.3.1.16, 2.3.1.9). Catalysed by acetyl-CoA C-acetyltransferase: ML401_13010, ML401_24885; acetyl-CoA acyltransferase: ML401_30530.
- Benzoate => Benzoyl-CoA. ATP + Benzoate + CoA <=> AMP + Diphosphate + Benzoyl-CoA (R01422, EC 6.2.1.25). Catalysed by 4-hydroxybenzoate-CoA ligase: ML401_32640.
- 4-Carboxy-4-hydroxy-2-oxoadipate <=> Oxaloacetate + Pyruvate (R00350, EC 4.1.3.17). Catalysed by 4-hydroxy-4-methyl-2-oxoglutarate aldolase: ML401_35965.
- 3-Sulfocatechol => 2-Hydroxymuconate. 3-Sulfocatechol + Oxygen + H2O <=> 2-Hydroxymuconate + Sulfite (R07795, EC 1.13.11.2). Catalysed by catechol 2,3-dioxygenase: ML401_05610, ML401_32940.

The pathway described above: Benzoate degradation - Bradyrhizobium sp. 62B
KEGG pathway bray00362
Class: Metabolism > Xenobiotics biodegradation and metabolism
